# Degradation of aromatic compounds - Xanthomonas sp. GW
KEGG pathway xag01220
Organism: Xanthomonas sp. GW (Prokaryotes > Bacteria > other Gammaproteobacteria > Xanthomonas)
Genes are placed on KEGG's reference pathway by orthology. The organism may not use every step.
Class: Pathway map

Reactions:
* 2-Hydroxy-2,4-pentadienoate => 4-Hydroxy-2-oxopentanoate. 2-Hydroxy-2,4-pentadienoate + H2O <=> 4-Hydroxy-2-oxopentanoate (R02601, EC 4.2.1.80). Catalysed by 2-keto-4-pentenoate hydratase: HEP73_00084.
* trans-Cinnamate => cis-3-(3-Carboxyethenyl)-3,5-cyclohexadiene-1,2-diol. trans-Cinnamate + Oxygen + NADH + H+ <=> cis-3-(3-Carboxyethenyl)-3,5-cyclohexadiene-1,2-diol + NAD+ (R06783, EC 1.14.12.19). Catalysed by 3-phenylpropionate/trans-cinnamate dioxygenase ferredoxin component: HEP73_01403.
* 2-Oxo-2,3-dihydrofuran-5-acetate => 3-Oxoadipate. 2-Oxo-2,3-dihydrofuran-5-acetate + H2O <=> 3-Oxoadipate (R02991, EC 3.1.1.24). Catalysed by 3-oxoadipate enol-lactonase: HEP73_00324.
* 2-Carboxy-2,5-dihydro-5-oxofuran-2-acetate => 2-Oxo-2,3-dihydrofuran-5-acetate. 2-Carboxy-2,5-dihydro-5-oxofuran-2-acetate <=> 2-Oxo-2,3-dihydrofuran-5-acetate + CO2 (R03470, EC 4.1.1.44). Catalysed by 4-carboxymuconolactone decarboxylase: HEP73_00463.
* epsilon-Caprolactone => 6-Hydroxyhexanoic acid. epsilon-Caprolactone + H2O <=> 6-Hydroxyhexanoic acid (R03751, EC 3.1.1.17). Catalysed by gluconolactonase: HEP73_04356.
* Phenylpropanoate => cis-3-(Carboxy-ethyl)-3,5-cyclo-hexadiene-1,2-diol. Phenylpropanoate + Oxygen + NADH + H+ <=> cis-3-(Carboxy-ethyl)-3,5-cyclo-hexadiene-1,2-diol + NAD+ (R06782, EC 1.14.12.19). Catalysed by 3-phenylpropionate/trans-cinnamate dioxygenase ferredoxin component: HEP73_01403.
* 1-Hydroxymethylnaphthalene => 1-Naphthaldehyde. 1-Hydroxymethylnaphthalene + NAD+ <=> 1-Naphthaldehyde + NADH + H+ (R06917, EC 1.1.1.1). Catalysed by S-(hydroxymethyl)glutathione dehydrogenase / alcohol dehydrogenase: adhC (HEP73_00753), HEP73_00832; alcohol dehydrogenase, propanol-preferring: HEP73_00032.
* (2-Naphthyl)methanol => 2-Naphthaldehyde. (2-Naphthyl)methanol + NAD+ <=> 2-Naphthaldehyde + NADH + H+ (R06927, EC 1.1.1.1). Catalysed by S-(hydroxymethyl)glutathione dehydrogenase / alcohol dehydrogenase: adhC, HEP73_00832; alcohol dehydrogenase, propanol-preferring: HEP73_00032.
